One subsystem of gapped_model (csiro/PLUM), a genome-scale metabolic model of Pseudomonas aeruginosa PAO1: 6 reactions and 22 genes.
The model file names no subsystems; reactions are grouped by the subsystem or pathway that their identifiers have in BiGG, VMH, KEGG or MetaCyc, so a group may be only a fragment of its pathway.

reaction | equation | compartment | EC | gene rule | PMID
ATP synthase (four protons for one ATP) | ADP [cytosol] + 4 H+ [extracellular] + Phosphate [cytosol] ⇌ ATP [cytosol] + H2O [cytosol] + 3 H+ [cytosol] | several | 3.6.3.14 | fliI [PA1104] or PA1697 or (atpA [PA5556] and atpB [PA5560] and atpC [PA5553] and atpD [PA5554] and atpE [PA5559] and atpF [PA5558] and atpG [PA5555] and atpH [PA5557] and atpI [PA5561]) | -
glycerol-3-phosphate dehydrogenase (ubiquinone-8) | sn-Glycerol 3-phosphate + Ubiquinone-8 → Dihydroxyacetone phosphate + Ubiquinol-8 | cytosol | - | PA3025 or glpD [PA3584] | -
pyruvate oxidase | H2O + Pyruvate + Ubiquinone-8 → Acetate + CO2 + Ubiquinol-8 | cytosol | - | poxB [PA5297] | -
succinate dehyrdogenase | FADH2 + Ubiquinone-8 ⇌ FAD + Ubiquinol-8 | cytosol | - | sdhA [PA1583] and sdhB [PA1584] and sdhC [PA1581] and sdhD [PA1582] | -
NAD(P) transhydrogenase | 2 H+ [extracellular] + NADH [cytosol] + NADP+ [cytosol] → 2 H+ [cytosol] + NAD+ [cytosol] + NADPH [cytosol] | several | 1.6.1.1 | pntAA [PA0195] and pntB [PA0196] | -
thioredoxin reductase (NADPH) | H+ + NADPH + Oxidized thioredoxin → NADP+ + Reduced thioredoxin | cytosol | 1.6.4.5, 1.8.1.9 | trxB1 [PA2616] or trxB2 [PA0849] | -

Genes: fliI, PA1697, atpA, atpB, atpC, atpD, atpE, atpF, atpG, atpH, atpI, PA3025, glpD, poxB, sdhA, sdhB, sdhC, sdhD, pntAA, pntB, trxB1, trxB2

Subsystem: Oxidative Phosphorylation